reduced_model_ZeLa_P2_Bio145 (LewisLabUCSD/iCHO3K): COA METABOLISM
Organism: an organism or community that the file does not name
20 reactions and 15 genes.

1. N-((R)-Pantothenoyl)-L-cysteine carboxy-lyase Pantothenate and CoA biosynthesis EC:4.1.1.30
   proton + n-[(r)-pantothenoyl]-l-cysteinate ⇌ co2 + pantetheine  (cytosol)

2. ATP:pantetheine 4'-phosphotransferase
   atp c10h12n5o13p3 + pantetheine → proton + adp c10h12n5o10p2 + pantetheine 4'-phosphate  (cytosol)
   Genes: Pank3 or Pank2 or Pank1 or Pank4

3. phosphatase (pan4p), EC 3.1.3.-
   h2o + pantetheine 4'-phosphate → phosphate + pantetheine  (cytosol)

4. Hydrolase Class ( RXN R02973), EC 3.5.1.92
   h2o + pantetheine → (r)-pantothenate + cysteamine  (cytosol)
   Genes: Vnn1

5. pantothenate kinase, EC 2.7.1.33
   atp c10h12n5o13p3 + (r)-pantothenate → proton + adp c10h12n5o10p2 + d-4'-phosphopantothenate  (cytosol)
   Genes: Pank3 or Pank2 or Pank1 or Pank4

6. (R)-4-Phosphopantothenate:L-cysteine ligase EC:6.3.2.5
   l-cysteine + ctp c9h12n3o14p3 + d-4'-phosphopantothenate → proton + diphosphate + cmp c9h12n3o8p + n-((r)-4-phosphopantothenoyl)-l-cysteine  (cytosol)
   Genes: Ppcs

7. phosphopantothenoylcysteine decarboxylase, EC 4.1.1.36
   proton + n-((r)-4-phosphopantothenoyl)-l-cysteine → co2 + pantetheine 4'-phosphate  (cytosol)
   Genes: Ppcdc

8. Phosphopantetheine adenylyltransferase (EC 2.7.7.3)
   atp c10h12n5o13p3 + proton + pantetheine 4'-phosphate → diphosphate + dephospho-coa  (cytosol)
   Genes: Coasy

9. dephospho-CoA kinase, EC 2.7.1.24
   atp c10h12n5o13p3 + dephospho-coa → proton + coenzyme a + adp c10h12n5o10p2  (cytosol)
   Genes: Coasy

10. Dephospho-CoA nucleotidohydrolase Pantothenate and CoA biosynthesis EC:3.6.1.9
   h2o + dephospho-coa → amp c10h12n5o7p + 2 proton + pantetheine 4'-phosphate  (cytosol)
   Genes: Enpp3 or Enpp1

11. phosphopantothenate-cysteine ligase, EC 6.3.2, 6.3.2.5
   atp c10h12n5o13p3 + l-cysteine + d-4'-phosphopantothenate → amp c10h12n5o7p + proton + diphosphate + n-((r)-4-phosphopantothenoyl)-l-cysteine  (cytosol)
   Genes: Ppcs

12. ATP:pantothenate 4-phosphotransferase, EC 2.7.1.33
   atp c10h12n5o13p3 + n-[(r)-pantothenoyl]-l-cysteinate → proton + adp c10h12n5o10p2 + n-((r)-4-phosphopantothenoyl)-l-cysteine  (cytosol)
   Genes: Pank3 or Pank2 or Pank1 or Pank4

13. ATP:pantothenate 4-phosphotransferase, EC 2.7.1.33
   atp c10h12n5o13p3 + n-[(r)-pantothenoyl]-l-cysteinate → proton + adp c10h12n5o10p2 + n-((r)-4-phosphopantothenoyl)-l-cysteine  (mitochondrion)
   Genes: Pank3 or Pank2 or Pank1 or Pank4

14. N-[(R)-4-Phosphopantothenoyl]-L-cysteine carboxy-lyase Pantothenate and CoA biosynthesis EC:4.1.1.36
   proton + n-((r)-4-phosphopantothenoyl)-l-cysteine ⇌ co2 + pantetheine 4'-phosphate  (mitochondrion)
   Genes: Ppcdc

15. ATP:pantetheine-4-phosphate adenylyltransferase Pantothenate and CoA biosynthesis EC:2.7.7.3
   proton + atp c10h12n5o13p3 + pantetheine 4'-phosphate → diphosphate + dephospho-coa  (mitochondrion)
   Genes: Coasy

16. ATP:dephospho-CoA 3-phosphotransferase Pantothenate and CoA biosynthesis EC:2.7.1.24
   atp c10h12n5o13p3 + dephospho-coa → coenzyme a + proton + adp c10h12n5o10p2  (mitochondrion)
   Genes: Coasy

17. Lysosomal Acid Phosphorylase (CoA)
   h2o + coenzyme a → phosphate + dephospho coenzyme a  (lysosome)
   Genes: Acp2 or Acp3 or Acp6 or Acp5

18. ATP:pantothenate 4-phosphotransferase Pantothenate and CoA biosynthesis EC:2.7.1.33, EC 2.7.1.34
   atp c10h12n5o13p3 + pantetheine → proton + adp c10h12n5o10p2 + pantetheine 4'-phosphate  (mitochondrion)
   Genes: Pank3 or Pank2 or Pank1 or Pank4

19. phosphopantetheinyl transferase, EC 2.7.8.7
   coenzyme a + apoprotein → adenosine 3',5'-bismonophosphate + acyl carrier protein  (cytosol)
   Genes: Aasdhppt

20. [Acyl-carrier-protein] 4-pantetheine-phosphohydrolase Pantothenate and CoA biosynthesis EC:3.1.4.14
   h2o + acyl carrier protein → apoprotein + pantetheine 4'-phosphate  (cytosol)

Genes: Aasdhppt, Pank3, Pank2, Pank1, Pank4, Coasy, Enpp3, Enpp1, Acp2, Acp3, Acp6, Acp5, Vnn1, Ppcdc, Ppcs